Model Exported from COBRA Toolbox (emilpaulitz/PCM): Lysine biosynthesis
Organism: an organism or community that the file does not name
21 reactions and 7 genes.

- Adenosine 5-triphosphate + Aspartate + 42.631 prot_G00897 => Adenosine 5-diphosphate + Aspartyl-4-phosphate in the chloroplast. ATP:L-aspartate 4-phosphotransferase (EC 2.7.2.4), encoded by ATN13_3G11080.
- NADPH + H+, proton + Aspartyl-4-phosphate + 0.447201 prot_standard => NADP+ + Orthophosphate + Aspartate 4-semialdehyde in the chloroplast. L-Aspartate-4-semialdehyde:NADP+ oxidoreductase (phosphorylating) (reversible) (EC 1.2.1.11), no gene assigned.
- NADH + H+, proton + Aspartate 4-semialdehyde + 0.157372 prot_G00956 => Homoserine + NAD+ in the chloroplast. L-Homoserine:NAD+ oxidoreductase (reversible) (EC 1.1.1.3), encoded by ATN13_4G26920.
- Homoserine + NAD+ + 0.157372 prot_G00956 => NADH + H+, proton + Aspartate 4-semialdehyde in the chloroplast. L-Homoserine:NAD+ oxidoreductase (EC 1.1.1.3), encoded by ATN13_4G26920.
- NADPH + H+, proton + Aspartate 4-semialdehyde + 0.157372 prot_G00956 => NADP+ + Homoserine in the chloroplast. L-homoserine:NADP+ oxidoreductase (reversible) (EC 1.1.1.3), encoded by ATN13_4G26920.
- NADP+ + Homoserine + 0.157372 prot_G00956 => NADPH + H+, proton + Aspartate 4-semialdehyde in the chloroplast. L-homoserine:NADP+ oxidoreductase (EC 1.1.1.3), encoded by ATN13_4G26920.
- NADH + H+, proton + (2S,4S)-4-Hydroxy-2,3,4,5-tetrahydrodipicolinate + 0.407341 prot_G00628 => H2O, water + 2,3,4,5-Tetrahydrodipicolinate + NAD+ in the chloroplast. 2,3,4,5-tetrahydrodipicolinate:NAD+ 4-oxidoreductase (reversible) (EC 1.17.1.8), encoded by ATN13_2G43160.
- H2O, water + 2,3,4,5-Tetrahydrodipicolinate + NAD+ + 0.407341 prot_G00628 => NADH + H+, proton + (2S,4S)-4-Hydroxy-2,3,4,5-tetrahydrodipicolinate in the chloroplast. 2,3,4,5-tetrahydrodipicolinate:NAD+ 4-oxidoreductase (EC 1.17.1.8), encoded by ATN13_2G43160.
- NADH + H+, proton + (2S,4S)-4-Hydroxy-2,3,4,5-tetrahydrodipicolinate + 0.415926 prot_G00666 => H2O, water + 2,3,4,5-Tetrahydrodipicolinate + NAD+ in the chloroplast. 2,3,4,5-tetrahydrodipicolinate:NAD+ 4-oxidoreductase (reversible) (EC 1.17.1.8), encoded by ATN13_3G55090.
- H2O, water + 2,3,4,5-Tetrahydrodipicolinate + NAD+ + 0.415926 prot_G00666 => NADH + H+, proton + (2S,4S)-4-Hydroxy-2,3,4,5-tetrahydrodipicolinate in the chloroplast. 2,3,4,5-tetrahydrodipicolinate:NAD+ 4-oxidoreductase (EC 1.17.1.8), encoded by ATN13_3G55090.
- NADPH + H+, proton + (2S,4S)-4-Hydroxy-2,3,4,5-tetrahydrodipicolinate + 0.407341 prot_G00628 => H2O, water + NADP+ + 2,3,4,5-Tetrahydrodipicolinate in the chloroplast. 2,3,4,5-tetrahydrodipicolinate:NADP+ 4-oxidoreductase (reversible) (EC 1.17.1.8), encoded by ATN13_2G43160.
- H2O, water + NADP+ + 2,3,4,5-Tetrahydrodipicolinate + 0.407341 prot_G00628 => NADPH + H+, proton + (2S,4S)-4-Hydroxy-2,3,4,5-tetrahydrodipicolinate in the chloroplast. 2,3,4,5-tetrahydrodipicolinate:NADP+ 4-oxidoreductase (EC 1.17.1.8), encoded by ATN13_2G43160.
- NADPH + H+, proton + (2S,4S)-4-Hydroxy-2,3,4,5-tetrahydrodipicolinate + 0.415926 prot_G00666 => H2O, water + NADP+ + 2,3,4,5-Tetrahydrodipicolinate in the chloroplast. 2,3,4,5-tetrahydrodipicolinate:NADP+ 4-oxidoreductase (reversible) (EC 1.17.1.8), encoded by ATN13_3G55090.
- H2O, water + NADP+ + 2,3,4,5-Tetrahydrodipicolinate + 0.415926 prot_G00666 => NADPH + H+, proton + (2S,4S)-4-Hydroxy-2,3,4,5-tetrahydrodipicolinate in the chloroplast. 2,3,4,5-tetrahydrodipicolinate:NADP+ 4-oxidoreductase (EC 1.17.1.8), encoded by ATN13_3G55090.
- H2O, water + Glutamate + H+, proton + 2,3,4,5-Tetrahydrodipicolinate + 0.614898 prot_G01094 => alpha-Ketoglutarate, 2-Oxoglutarate + Diaminopimelate in the chloroplast. LL-2,6-diaminoheptanedioate:2-oxoglutarate aminotransferase (reversible) (EC 2.6.1.83), encoded by ATN13_4G40880.
- alpha-Ketoglutarate, 2-Oxoglutarate + Diaminopimelate + 0.614898 prot_G01094 => H2O, water + Glutamate + H+, proton + 2,3,4,5-Tetrahydrodipicolinate in the chloroplast. LL-2,6-diaminoheptanedioate:2-oxoglutarate aminotransferase (EC 2.6.1.83), encoded by ATN13_4G40880.
- Diaminopimelate + 0.070395 prot_G00672 => meso-Diaminopimelate in the chloroplast. LL-2,6-Diaminoheptanedioate 2-epimerase (EC 5.1.1.7), encoded by ATN13_3G49200.
- meso-Diaminopimelate + 0.070395 prot_G00672 => Diaminopimelate in the chloroplast. LL-2,6-Diaminoheptanedioate 2-epimerase (reversible) (EC 5.1.1.7), encoded by ATN13_3G49200.
- NADP+ + Orthophosphate + Aspartate 4-semialdehyde + 0.447201 prot_standard => NADPH + H+, proton + Aspartyl-4-phosphate in the chloroplast. L-Aspartate-4-semialdehyde:NADP+ oxidoreductase (phosphorylating) (EC 1.2.1.11), no gene assigned.
- Adenosine 5-triphosphate + Aspartate + 69.8557 prot_G00956 => Adenosine 5-diphosphate + Aspartyl-4-phosphate in the chloroplast. ATP:L-aspartate 4-phosphotransferase (EC 2.7.2.4), encoded by ATN13_4G26920.
- Adenosine 5-triphosphate + Aspartate + 43.3834 prot_G01493 => Adenosine 5-diphosphate + Aspartyl-4-phosphate in the chloroplast. ATP:L-aspartate 4-phosphotransferase (EC 2.7.2.4), encoded by ATN13_5G21110.

Genes: ATN13_3G11080, ATN13_4G26920, ATN13_5G21110, ATN13_3G49200, ATN13_2G43160, ATN13_3G55090, ATN13_4G40880